Cardiolipin Biosynthesis CL(i-14:0/i-16:0/i-17:0/a-15:0)[rac] (SMP0447899)

Organism: Homo sapiens
Category: Metabolite Pathway / Metabolic

Description:
Cardiolipin (CL) is an important component of the inner mitochondrial membrane where it constitutes about 20% of the total lipid composition. It is essential for the optimal function of numerous enzymes that are involved in mitochondrial energy metabolism (Wikipedia). Cardiolipin biosynthesis occurs mainly in the mitochondria, but there also exists an alternative synthesis route for CDP-diacylglycerol that takes place in the endoplasmic reticulum. This second route may supplement this pathway. All membrane-localized enzymes are coloured dark green in the image. First, dihydroxyacetone phosphate (or glycerone phosphate) from glycolysis is used by the cytosolic enzyme glycerol-3-phosphate dehydrogenase [NAD(+)] to synthesize sn-glycerol 3-phosphate. Second, the mitochondrial outer membrane enzyme glycerol-3-phosphate acyltransferase esterifies an acyl-group to the sn-1 position of sn-glycerol 3-phosphate to form 1-acyl-sn-glycerol 3-phosphate (lysophosphatidic acid or LPA). Third, the enzyme 1-acyl-sn-glycerol-3-phosphate acyltransferase converts LPA into phosphatidic acid (PA or 1,2-diacyl-sn-glycerol 3-phosphate) by esterifying an acyl-group to the sn-2 position of the glycerol backbone. PA is then transferred to the inner mitochondrial membrane to continue cardiolipin synthesis. Fourth, magnesium-dependent phosphatidate cytidylyltransferase catalyzes the conversion of PA into CDP-diacylglycerol. Fifth, CDP-diacylglycerol--glycerol-3-phosphate 3-phosphatidyltransferase synthesizes phosphatidylglycerophosphate (PGP). Sixth, phosphatidylglycerophosphatase and protein-tyrosine phosphatase dephosphorylates PGP to form phosphatidylglycerol (PG). Last, cardiolipin synthase catalyzes the synthesis of cardiolipin by transferring a phosphatidyl group from a second CDP-diacylglycerol to PG. It requires a divalent metal cation cofactor.

References:
PMID 16678169, PMID 21173190, PMID 22409430, PMID 16460752, PMID 24549054, PMID 7772607, PMID 14702039, PMID 17974005